di-trans,poly-cis-undecaprenyl phosphate biosynthesis in an organism or community that the file does not name
Subsystem of ER (cumbof/muODE), a genome-scale metabolic model of an organism or community that the file does not name. It holds 10 reactions and 2 genes.

- 7 Isopentenyldiphosphate + trans,trans,cis-Geranylgeranyl diphosphate => 7 PPi + 7 H+ + Bactoprenyl diphosphate in the cytosol. (2E,6E)-farnesyl-diphosphate:isopentenyl-diphosphate cistransferase (adding 8 isopentenyl units) (EC 2.5.1.31), encoded by CP001107_1_1549.
- H2O + Bactoprenyl diphosphate => Phosphate + 2 H+ + Undecaprenylphosphate in the cytosol. Undecaprenyl-diphosphate phosphohydrolase (EC 3.6.1.27), encoded by CP001107_1_1628.
- 8 Isopentenyldiphosphate + Farnesyldiphosphate => 8 PPi + 8 H+ + Bactoprenyl diphosphate in the cytosol. Undecaprenyl diphosphate synthase (EC 2.5.1.31), encoded by CP001107_1_1549. KEGG R06447; MetaNetX MNXR110252.
- H+ + Isopentenyldiphosphate + trans,trans,cis-Geranylgeranyl diphosphate => PPi + ditrans,dicis-Pentaprenyl diphosphate in the cytosol. trans,trans,cis-geranylgeranyl-diphosphate:isopentenyl-diphosphate (EC 2.5.1.31), encoded by CP001107_1_1549.
- Isopentenyldiphosphate + ditrans,dicis-Pentaprenyl diphosphate => PPi + H+ + ditrans,tricis-Hexaprenyl diphosphate in the cytosol. ditrans,dicis-pentaprenyl-diphosphate:isopentenyl-diphosphate (EC 2.5.1.31), encoded by CP001107_1_1549.
- Isopentenyldiphosphate + ditrans,tricis-Hexaprenyl diphosphate => PPi + H+ + ditrans,tetracis-Heptaprenyl diphosphate in the cytosol. ditrans,tricis-hexaprenyl-diphosphate:isopentenyl-diphosphate (EC 2.5.1.31), encoded by CP001107_1_1549.
- Isopentenyldiphosphate + ditrans,tetracis-Heptaprenyl diphosphate => PPi + H+ + ditrans,pentacis-Octaprenyl diphosphate in the cytosol. ditrans,tetracis-heptaprenyl-diphosphate:isopentenyl-diphosphate (EC 2.5.1.31), encoded by CP001107_1_1549.
- Isopentenyldiphosphate + ditrans,pentacis-Octaprenyl diphosphate => PPi + H+ + ditrans,hexacis-Nonaprenyl diphosphate in the cytosol. ditrans,pentacis-octaprenyl-diphosphate:isopentenyl-diphosphate (EC 2.5.1.31), encoded by CP001107_1_1549.
- Isopentenyldiphosphate + ditrans,hexacis-Nonaprenyl diphosphate => PPi + 3 H+ + all trans Decaprenyl diphosphate in the cytosol. ditrans,hexacis-nonaprenyl-diphosphate:isopentenyl-diphosphate (EC 2.5.1.31), encoded by CP001107_1_1549.
- Isopentenyldiphosphate + all trans Decaprenyl diphosphate => PPi + H+ + Bactoprenyl diphosphate in the cytosol. Di-trans-poly-cis-decaprenylcistransferase (EC 2.5.1.31), encoded by CP001107_1_1549.